A KEGG organism pathway
Organism: Bacillus cereus E33L (Prokaryotes > Bacteria > Bacilli > Bacillus)
The steps and any description are KEGG's general ones. This genome's genes are matched to them by orthology.

## Reaction sequence 1
Step 1: Pyruvate => (S)-2-Acetolactate. (S)-2-Acetolactate + CO2 <=> 2 Pyruvate (R00226, EC 2.2.1.6). Catalysed by acetolactate synthase I/II/III large subunit: alsS (BCE33L0772), ilvB (BCE33L1282), ilvB (BCE33L1666); acetolactate synthase I/III small subunit: ilvH (BCE33L1283), conserved hypothetical protein (BCE33L1667).
Step 2: (S)-2-Acetolactate <=> 3-Hydroxy-3-methyl-2-oxobutanoic acid (R05071, EC 1.1.1.86). Catalysed by ketol-acid reductoisomerase: ilvC (BCE33L1284), ilvC (BCE33L1668).
Step 3: 3-Hydroxy-3-methyl-2-oxobutanoic acid => (R)-2,3-Dihydroxy-3-methylbutanoate. (R)-2,3-Dihydroxy-3-methylbutanoate + NADP+ <=> 3-Hydroxy-3-methyl-2-oxobutanoic acid + NADPH + H+ (R04440, EC 1.1.1.86). Catalysed by ketol-acid reductoisomerase: ilvC.
  Alternative to steps 2-3: (S)-2-Acetolactate => (R)-2,3-Dihydroxy-3-methylbutanoate. (R)-2,3-Dihydroxy-3-methylbutanoate + NADP+ <=> (S)-2-Acetolactate + NADPH + H+ (R04439, EC 1.1.1.86). Catalysed by ketol-acid reductoisomerase: ilvC.
Step 4: (R)-2,3-Dihydroxy-3-methylbutanoate => 3-Methyl-2-oxobutanoic acid. (R)-2,3-Dihydroxy-3-methylbutanoate <=> 3-Methyl-2-oxobutanoic acid + H2O (R04441, EC 4.2.1.9). Catalysed by dihydroxy-acid dehydratase: ilvD (BCE33L1669).
Step 5: 3-Methyl-2-oxobutanoic acid <=> L-Valine. L-Valine + 2-Oxoglutarate <=> 3-Methyl-2-oxobutanoic acid + L-Glutamate (R01214, EC 2.6.1.42). Catalysed by branched-chain amino acid aminotransferase: ilvE (BCE33L1281), ilvE (BCE33L1665).
Step 6: New starting compound: 2-Oxobutanoate => (S)-2-Aceto-2-hydroxybutanoate. Pyruvate + 2-Oxobutanoate <=> (S)-2-Aceto-2-hydroxybutanoate + CO2 (R08648, EC 2.2.1.6). Catalysed by acetolactate synthase I/II/III large subunit: alsS, ilvB; acetolactate synthase I/III small subunit: ilvH, conserved hypothetical protein.
Step 7: (S)-2-Aceto-2-hydroxybutanoate <=> (R)-3-Hydroxy-3-methyl-2-oxopentanoate (R05069, EC 1.1.1.86). Catalysed by ketol-acid reductoisomerase: ilvC.
Step 8: (R)-3-Hydroxy-3-methyl-2-oxopentanoate => (R)-2,3-Dihydroxy-3-methylpentanoate. (R)-2,3-Dihydroxy-3-methylpentanoate + NADP+ <=> (R)-3-Hydroxy-3-methyl-2-oxopentanoate + NADPH + H+ (R05068, EC 1.1.1.86). Catalysed by ketol-acid reductoisomerase: ilvC.
Step 9: (R)-2,3-Dihydroxy-3-methylpentanoate => (S)-3-Methyl-2-oxopentanoic acid. (R)-2,3-Dihydroxy-3-methylpentanoate <=> (S)-3-Methyl-2-oxopentanoic acid + H2O (R05070, EC 4.2.1.9). Catalysed by dihydroxy-acid dehydratase: ilvD.
Step 10: (S)-3-Methyl-2-oxopentanoic acid <=> L-Isoleucine. L-Isoleucine + 2-Oxoglutarate <=> (S)-3-Methyl-2-oxopentanoic acid + L-Glutamate (R02199, EC 2.6.1.42). Catalysed by branched-chain amino acid aminotransferase: ilvE.

## Reaction sequence 2
Step 1: L-Aspartate => 4-Phospho-L-aspartate. ATP + L-Aspartate <=> ADP + 4-Phospho-L-aspartate (R00480, EC 2.7.2.4). Catalysed by aspartate kinase: dapG (BCE33L1623), dapG (BCE33L3559).
Step 2: 4-Phospho-L-aspartate => L-Aspartate 4-semialdehyde. L-Aspartate 4-semialdehyde + Orthophosphate + NADP+ <=> 4-Phospho-L-aspartate + NADPH + H+ (R02291, EC 1.2.1.11). Catalysed by aspartate-semialdehyde dehydrogenase: asd (BCE33L2185), asd (BCE33L3560).
Step 3: L-Aspartate 4-semialdehyde => (2S,4S)-4-Hydroxy-2,3,4,5-tetrahydrodipicolinate. L-Aspartate 4-semialdehyde + Pyruvate <=> (2S,4S)-4-Hydroxy-2,3,4,5-tetrahydrodipicolinate + H2O (R10147, EC 4.3.3.7). Catalysed by 4-hydroxy-tetrahydrodipicolinate synthase: dapA (BCE33L2557), dapA (BCE33L3558).
Step 4: (2S,4S)-4-Hydroxy-2,3,4,5-tetrahydrodipicolinate => 2,3,4,5-Tetrahydrodipicolinate. 2,3,4,5-Tetrahydrodipicolinate + NAD+ + H2O <=> (2S,4S)-4-Hydroxy-2,3,4,5-tetrahydrodipicolinate + NADH + H+ (R04198, EC 1.17.1.8). Catalysed by 4-hydroxy-tetrahydrodipicolinate reductase: dapB (BCE33L1415). Alternatively: 2,3,4,5-Tetrahydrodipicolinate + NADP+ + H2O <=> (2S,4S)-4-Hydroxy-2,3,4,5-tetrahydrodipicolinate + NADPH + H+ (R04199, EC 1.17.1.8). Catalysed by 4-hydroxy-tetrahydrodipicolinate reductase: dapB.
Step 5: 2,3,4,5-Tetrahydrodipicolinate => N-Acetyl-L-2-amino-6-oxopimelate. 2,3,4,5-Tetrahydrodipicolinate + Acetyl-CoA + H2O <=> N-Acetyl-L-2-amino-6-oxopimelate + CoA (R04364, EC 2.3.1.89). Catalysed by tetrahydrodipicolinate N-acetyltransferase: BCE33L3739.
Step 6: N-Acetyl-L-2-amino-6-oxopimelate => N6-Acetyl-LL-2,6-diaminoheptanedioate. N6-Acetyl-LL-2,6-diaminoheptanedioate + 2-Oxoglutarate <=> N-Acetyl-L-2-amino-6-oxopimelate + L-Glutamate (R04467, EC 2.6.1.-). Catalysed by aminotransferase: BCE33L3766, patA (pE33L466_0316).
Step 7: N6-Acetyl-LL-2,6-diaminoheptanedioate => LL-2,6-Diaminoheptanedioate. N6-Acetyl-LL-2,6-diaminoheptanedioate + H2O <=> Acetate + LL-2,6-Diaminoheptanedioate (R02733, EC 3.5.1.47). Catalysed by N-acetyldiaminopimelate deacetylase: BCE33L3738.
Step 8: LL-2,6-Diaminoheptanedioate <=> meso-2,6-Diaminoheptanedioate (R02735, EC 5.1.1.7). Catalysed by diaminopimelate epimerase: dapF (BCE33L4667).
Step 9: meso-2,6-Diaminoheptanedioate => L-Lysine. meso-2,6-Diaminoheptanedioate <=> L-Lysine + CO2 (R00451, EC 4.1.1.20). Catalysed by diaminopimelate decarboxylase: lysA (BCE33L1303).

## Reaction sequence 3 (genes listed for only part of it)
Step 1: L-Aspartate => 4-Phospho-L-aspartate. Reaction R00480 (dapG), as in step 1 of reaction sequence 2.
Step 2: 4-Phospho-L-aspartate => L-Aspartate 4-semialdehyde. Reaction R02291 (asd), as in step 2 of reaction sequence 2.
Step 3: L-Aspartate 4-semialdehyde => L-Homoserine. L-Homoserine + NAD+ <=> L-Aspartate 4-semialdehyde + NADH + H+ (R01773, EC 1.1.1.3). Catalysed by homoserine dehydrogenase: hom (BCE33L1782), hom (BCE33L2354), hom (BCE33L5102). Alternatively: L-Homoserine + NADP+ <=> L-Aspartate 4-semialdehyde + NADPH + H+ (R01775, EC 1.1.1.3). Catalysed by homoserine dehydrogenase: hom.
Step 4: L-Homoserine => O-Succinyl-L-homoserine. Succinyl-CoA + L-Homoserine <=> CoA + O-Succinyl-L-homoserine (R01777, EC 2.3.1.46). Catalysed by homoserine O-acetyltransferase/O-succinyltransferase: metX (BCE33L4482); homoserine O-succinyltransferase/O-acetyltransferase: metA (BCE33L5103).
Step 5: O-Succinyl-L-homoserine => L-Cystathionine. O-Succinyl-L-homoserine + L-Cysteine <=> L-Cystathionine + Succinate (R03260, EC 2.5.1.48). Catalysed by cystathionine gamma-synthase: metC (BCE33L4007).
Step 6: From the product of step 3: L-Homoserine => O-Phospho-L-homoserine. ATP + L-Homoserine <=> ADP + O-Phospho-L-homoserine (R01771, EC 2.7.1.39). Catalysed by homoserine kinase: thrB (BCE33L1784).
Step 7: O-Phospho-L-homoserine => L-Cystathionine. Reaction R13363. No gene is listed for this step.
Step 8: L-Cystathionine => L-Homocysteine. L-Cystathionine + H2O <=> L-Homocysteine + Ammonia + Pyruvate (R01286, EC 4.4.1.13). Catalysed by cysteine-S-conjugate beta-lyase: metC (BCE33L4008); cysteine-S-conjugate beta-lyase: patB (BCE33L4638).
Step 9: L-Homocysteine => L-Methionine. 5-Methyltetrahydrofolate + L-Homocysteine <=> Tetrahydrofolate + L-Methionine (R00946, EC 2.1.1.13). Catalysed by 5-methyltetrahydrofolate--homocysteine methyltransferase: metH (BCE33L4005); methionine synthase / methylenetetrahydrofolate reductase (NADH): metE (BCE33L4006). Alternatively: 5-Methyltetrahydropteroyltri-L-glutamate + L-Homocysteine <=> Tetrahydropteroyltri-L-glutamate + L-Methionine (R04405, EC 2.1.1.14). Catalysed by 5-methyltetrahydropteroyltriglutamate--homocysteine methyltransferase: metE (BCE33L3760).

## Reaction sequence 4
Step 1: 5-Phospho-alpha-D-ribose 1-diphosphate => 1-(5-Phospho-D-ribosyl)-ATP. 1-(5-Phospho-D-ribosyl)-ATP + Diphosphate <=> ATP + 5-Phospho-alpha-D-ribose 1-diphosphate (R01071, EC 2.4.2.17). Catalysed by ATP phosphoribosyltransferase: hisG (BCE33L1290); ATP phosphoribosyltransferase regulatory subunit: hisZ (BCE33L1289).
Step 2: 1-(5-Phospho-D-ribosyl)-ATP => Phosphoribosyl-AMP. 1-(5-Phospho-D-ribosyl)-ATP + H2O <=> Phosphoribosyl-AMP + Diphosphate (R04035, EC 3.6.1.31). Catalysed by phosphoribosyl-ATP pyrophosphohydrolase: hisE (BCE33L1297).
Step 3: Phosphoribosyl-AMP => 5-(5-Phospho-D-ribosylaminoformimino)-1-(5-phosphoribosyl)-imidazole-4-carboxamide. Phosphoribosyl-AMP + H2O <=> 5-(5-Phospho-D-ribosylaminoformimino)-1-(5-phosphoribosyl)-imidazole-4-carboxamide (R04037, EC 3.5.4.19). Catalysed by phosphoribosyl-AMP cyclohydrolase: hisI (BCE33L1296).
Step 4: 5-(5-Phospho-D-ribosylaminoformimino)-1-(5-phosphoribosyl)-imidazole-4-carboxamide <=> N-(5'-Phospho-D-1'-ribulosylformimino)-5-amino-1-(5''-phospho-D-ribosyl)-4-imidazolecarboxamide (R04640, EC 5.3.1.16). Catalysed by phosphoribosylformimino-5-aminoimidazole carboxamide ribotide isomerase: hisA (BCE33L1294).
Step 5: N-(5'-Phospho-D-1'-ribulosylformimino)-5-amino-1-(5''-phospho-D-ribosyl)-4-imidazolecarboxamide => D-erythro-1-(Imidazol-4-yl)glycerol 3-phosphate. N-(5'-Phospho-D-1'-ribulosylformimino)-5-amino-1-(5''-phospho-D-ribosyl)-4-imidazolecarboxamide + L-Glutamine <=> D-erythro-1-(Imidazol-4-yl)glycerol 3-phosphate + 1-(5'-Phosphoribosyl)-5-amino-4-imidazolecarboxamide + L-Glutamate (R04558, EC 4.3.2.10). Catalysed by imidazole glycerol-phosphate synthase subunit HisF: hisF (BCE33L1295); imidazole glycerol-phosphate synthase subunit HisH: hisH (BCE33L1293).
Step 6: D-erythro-1-(Imidazol-4-yl)glycerol 3-phosphate => 3-(Imidazol-4-yl)-2-oxopropyl phosphate. D-erythro-1-(Imidazol-4-yl)glycerol 3-phosphate <=> 3-(Imidazol-4-yl)-2-oxopropyl phosphate + H2O (R03457, EC 4.2.1.19). Catalysed by imidazoleglycerol-phosphate dehydratase: hisB (BCE33L1292).
Step 7: 3-(Imidazol-4-yl)-2-oxopropyl phosphate => L-Histidinol phosphate. L-Histidinol phosphate + 2-Oxoglutarate <=> 3-(Imidazol-4-yl)-2-oxopropyl phosphate + L-Glutamate (R03243, EC 2.6.1.9). Catalysed by histidinol-phosphate aminotransferase: hisC (BCE33L1400), hisC (BCE33L2675).
Step 8: L-Histidinol phosphate => L-Histidinol. L-Histidinol phosphate + H2O <=> L-Histidinol + Orthophosphate (R03013, EC 3.1.3.15). Catalysed by histidinol-phosphatase (PHP family): hisK (BCE33L1298).
Step 9: L-Histidinol => L-Histidinal. L-Histidinol + NAD+ <=> L-Histidinal + NADH + H+ (R03012, EC 1.1.1.23). Catalysed by histidinol dehydrogenase: hisD (BCE33L1291).
Step 10: L-Histidinal => L-Histidine. L-Histidinal + H2O + NAD+ <=> L-Histidine + NADH + H+ (R01163, EC 1.1.1.23). Catalysed by histidinol dehydrogenase: hisD.

## Reaction sequence 5
Step 1: Phosphoenolpyruvate + D-Erythrose 4-phosphate => 2-Dehydro-3-deoxy-D-arabino-heptonate 7-phosphate. Phosphoenolpyruvate + D-Erythrose 4-phosphate + H2O <=> 2-Dehydro-3-deoxy-D-arabino-heptonate 7-phosphate + Orthophosphate (R01826, EC 2.5.1.54). Catalysed by 3-deoxy-7-phosphoheptulonate synthase / chorismate mutase: aroA (BCE33L2677).
Step 2: 2-Dehydro-3-deoxy-D-arabino-heptonate 7-phosphate => 3-Dehydroquinate. 2-Dehydro-3-deoxy-D-arabino-heptonate 7-phosphate <=> 3-Dehydroquinate + Orthophosphate (R03083, EC 4.2.3.4). Catalysed by 3-dehydroquinate synthase: aroB (BCE33L1399).
Step 3: 3-Dehydroquinate => 3-Dehydroshikimate. 3-Dehydroquinate <=> 3-Dehydroshikimate + H2O (R03084, EC 4.2.1.10). Catalysed by 3-dehydroquinate dehydratase II: aroQ (BCE33L3952).
Step 4: 3-Dehydroshikimate => Shikimate. Shikimate + NADP+ <=> 3-Dehydroshikimate + NADPH + H+ (R02413, EC 1.1.1.25). Catalysed by shikimate dehydrogenase: aroE (BCE33L4080).
Step 5: Shikimate => Shikimate 3-phosphate. ATP + Shikimate <=> ADP + Shikimate 3-phosphate (R02412, EC 2.7.1.71). Catalysed by shikimate kinase: aroK (BCE33L3987).
Step 6: Shikimate 3-phosphate => 5-O-(1-Carboxyvinyl)-3-phosphoshikimate. Phosphoenolpyruvate + Shikimate 3-phosphate <=> Orthophosphate + 5-O-(1-Carboxyvinyl)-3-phosphoshikimate (R03460, EC 2.5.1.19). Catalysed by 3-phosphoshikimate 1-carboxyvinyltransferase: aroA (BCE33L2673).
Step 7: 5-O-(1-Carboxyvinyl)-3-phosphoshikimate => Chorismate. 5-O-(1-Carboxyvinyl)-3-phosphoshikimate <=> Chorismate + Orthophosphate (R01714, EC 4.2.3.5). Catalysed by chorismate synthase: aroC (BCE33L1398), aroF (BCE33L2676).

## Reaction sequence 6
Step 1: Glycerone phosphate <=> D-Glyceraldehyde 3-phosphate. D-Glyceraldehyde 3-phosphate <=> Glycerone phosphate (R01015, EC 5.3.1.1). Catalysed by triosephosphate isomerase (TIM): tpi (BCE33L4826).
Step 2: D-Glyceraldehyde 3-phosphate <=> 3-Phospho-D-glyceroyl phosphate. D-Glyceraldehyde 3-phosphate + Orthophosphate + NAD+ <=> 3-Phospho-D-glyceroyl phosphate + NADH + H+ (R01061, EC 1.2.1.12, 1.2.1.59). Catalysed by glyceraldehyde 3-phosphate dehydrogenase (phosphorylating): gap (BCE33L4828); glyceraldehyde-3-phosphate dehydrogenase (NAD(P)+) (phosphorylating): gap (BCE33L4324). Alternatively: D-Glyceraldehyde 3-phosphate + Orthophosphate + NADP+ <=> 3-Phospho-D-glyceroyl phosphate + NADPH + H+ (R01063, EC 1.2.1.59). Catalysed by glyceraldehyde-3-phosphate dehydrogenase (NAD(P)+) (phosphorylating): gap.
Step 3: 3-Phospho-D-glyceroyl phosphate <=> 3-Phospho-D-glycerate. ATP + 3-Phospho-D-glycerate <=> ADP + 3-Phospho-D-glyceroyl phosphate (R01512, EC 2.7.2.3). Catalysed by phosphoglycerate kinase: pgk (BCE33L4827).
Step 4: 3-Phospho-D-glycerate <=> 2-Phospho-D-glycerate. 2-Phospho-D-glycerate <=> 3-Phospho-D-glycerate (R01518, EC 5.4.2.11, 5.4.2.12). Catalysed by 2,3-bisphosphoglycerate-dependent phosphoglycerate mutase: gpm (BCE33L1571), BCE33L1881, gpm (BCE33L2234), pgm (BCE33L3503), gpmA (BCE33L4696); 2,3-bisphosphoglycerate-independent phosphoglycerate mutase: gpmI (BCE33L4825).
Step 5: 2-Phospho-D-glycerate <=> Phosphoenolpyruvate. 2-Phospho-D-glycerate <=> Phosphoenolpyruvate + H2O (R00658, EC 4.2.1.11). Catalysed by enolase 1/2/3: eno (BCE33L4824).
Step 6: Phosphoenolpyruvate => Pyruvate. ATP + Pyruvate <=> ADP + Phosphoenolpyruvate (R00200, EC 2.7.1.40). Catalysed by pyruvate kinase: pykA (BCE33L3030), pykA (BCE33L4339).

## Reaction sequence 7
Step 1: Chorismate => Anthranilate. Chorismate + Ammonia <=> Anthranilate + Pyruvate + H2O (R00985, EC 4.1.3.27). Catalysed by anthranilate synthase component I: trpE (BCE33L1130); anthranilate synthase component II: pabA (BCE33L1131). Alternatively: Chorismate + L-Glutamine <=> Anthranilate + Pyruvate + L-Glutamate (R00986, EC 4.1.3.27). Catalysed by anthranilate synthase component I: trpE; anthranilate synthase component II: pabA.
Step 2: Anthranilate => N-(5-Phospho-D-ribosyl)anthranilate. N-(5-Phospho-D-ribosyl)anthranilate + Diphosphate <=> Anthranilate + 5-Phospho-alpha-D-ribose 1-diphosphate (R01073, EC 2.4.2.18). Catalysed by anthranilate phosphoribosyltransferase: trpD (BCE33L1132).
Step 3: N-(5-Phospho-D-ribosyl)anthranilate <=> 1-(2-Carboxyphenylamino)-1-deoxy-D-ribulose 5-phosphate (R03509, EC 5.3.1.24). Catalysed by phosphoribosylanthranilate isomerase: trpF (BCE33L1134).
Step 4: 1-(2-Carboxyphenylamino)-1-deoxy-D-ribulose 5-phosphate => Indoleglycerol phosphate. 1-(2-Carboxyphenylamino)-1-deoxy-D-ribulose 5-phosphate <=> Indoleglycerol phosphate + CO2 + H2O (R03508, EC 4.1.1.48). Catalysed by indole-3-glycerol phosphate synthase: trpC (BCE33L1133).
Step 5: Indoleglycerol phosphate => L-Tryptophan. L-Serine + Indoleglycerol phosphate <=> L-Tryptophan + D-Glyceraldehyde 3-phosphate + H2O (R02722, EC 4.2.1.20). Catalysed by tryptophan synthase alpha chain: trpA (BCE33L1136); tryptophan synthase beta chain: trpB (BCE33L1135).

## Reaction sequence 8
Step 1: L-Glutamate => N-Acetyl-L-glutamate. Acetyl-CoA + L-Glutamate <=> CoA + N-Acetyl-L-glutamate (R00259, EC 2.3.1.1). Catalysed by amino-acid N-acetyltransferase: BCE33L0727; glutamate N-acetyltransferase / amino-acid N-acetyltransferase: argJ (BCE33L3886).
Step 2: N-Acetyl-L-glutamate => N-Acetyl-L-glutamate 5-phosphate. ATP + N-Acetyl-L-glutamate <=> ADP + N-Acetyl-L-glutamate 5-phosphate (R02649, EC 2.7.2.8). Catalysed by acetylglutamate kinase: argB (BCE33L3885).
Step 3: N-Acetyl-L-glutamate 5-phosphate => N-Acetyl-L-glutamate 5-semialdehyde. N-Acetyl-L-glutamate 5-semialdehyde + Orthophosphate + NADP+ <=> N-Acetyl-L-glutamate 5-phosphate + NADPH + H+ (R03443, EC 1.2.1.38). Catalysed by N-acetyl-gamma-glutamyl-phosphate reductase: argC (BCE33L3887).
Step 4: N-Acetyl-L-glutamate 5-semialdehyde => N-Acetylornithine. N-Acetylornithine + 2-Oxoglutarate <=> N-Acetyl-L-glutamate 5-semialdehyde + L-Glutamate (R02283, EC 2.6.1.11). Catalysed by acetylornithine/N-succinyldiaminopimelate aminotransferase: argD (BCE33L2746), argD (BCE33L3884).
Step 5: N-Acetylornithine => L-Ornithine. N-Acetylornithine + H2O <=> Acetate + L-Ornithine (R00669, EC 3.5.1.16). Catalysed by acetylornithine deacetylase: argE (BCE33L2076). Alternatively: N-Acetylornithine + L-Glutamate <=> L-Ornithine + N-Acetyl-L-glutamate (R02282, EC 2.3.1.35). Catalysed by glutamate N-acetyltransferase / amino-acid N-acetyltransferase: argJ.

## Reaction sequence 9
Step 1: L-Methionine => S-Adenosyl-L-methionine. Orthophosphate + Diphosphate + S-Adenosyl-L-methionine <=> ATP + L-Methionine + H2O (R00177, EC 2.5.1.6). Catalysed by S-adenosylmethionine synthetase: metK (BCE33L4517).
Step 2: S-Adenosyl-L-methionine <=> S-Adenosyl-L-homocysteine (R10404, EC 2.1.1.-). Catalysed by putative AdoMet-dependent methyltransferase: BCE33L4119.
Step 3: S-Adenosyl-L-homocysteine => S-Ribosyl-L-homocysteine. S-Adenosyl-L-homocysteine + H2O <=> S-Ribosyl-L-homocysteine + Adenine (R00194, EC 3.2.2.9). Catalysed by adenosylhomocysteine nucleosidase: pfs (BCE33L2305), BCE33L2594, BCE33L2595, mtnA (BCE33L4118).
Step 4: S-Ribosyl-L-homocysteine => L-Homocysteine. S-Ribosyl-L-homocysteine <=> (S)-4,5-Dihydroxypentane-2,3-dione + L-Homocysteine (R01291, EC 4.4.1.21). Catalysed by S-ribosylhomocysteine lyase: luxS (BCE33L4544).
Step 5: L-Homocysteine => L-Cystathionine. O-Acetyl-L-serine + L-Homocysteine <=> L-Cystathionine + Acetate (R10305, EC 2.5.1.134). Catalysed by cystathionine beta-synthase (O-acetyl-L-serine): cysM (BCE33L4117).
Step 6: L-Cystathionine => L-Cysteine. L-Cystathionine + H2O <=> L-Cysteine + Ammonia + 2-Oxobutanoate (R01001, EC 4.4.1.1). Catalysed by cystathionine gamma-lyase / homocysteine desulfhydrase: metC (BCE33L4116).

## Reaction sequence 10
Step 1: D-Fructose 6-phosphate + D-Glyceraldehyde 3-phosphate <=> D-Erythrose 4-phosphate + D-Xylulose 5-phosphate (R01067, EC 2.2.1.1). Catalysed by transketolase: tkt (BCE33L3082), tkt (BCE33L3388).
Step 2: D-Erythrose 4-phosphate + D-Fructose 6-phosphate <=> Sedoheptulose 7-phosphate + D-Glyceraldehyde 3-phosphate. Sedoheptulose 7-phosphate + D-Glyceraldehyde 3-phosphate <=> D-Erythrose 4-phosphate + D-Fructose 6-phosphate (R08575, EC 2.2.1.2). Catalysed by transaldolase: tal (BCE33L0580), tal (BCE33L3080).
Step 3: Sedoheptulose 7-phosphate + D-Glyceraldehyde 3-phosphate <=> D-Ribose 5-phosphate + D-Xylulose 5-phosphate (R01641, EC 2.2.1.1). Catalysed by transketolase: tkt.
Step 4: D-Xylulose 5-phosphate <=> D-Ribulose 5-phosphate. D-Ribulose 5-phosphate <=> D-Xylulose 5-phosphate (R01529, EC 5.1.3.1). Catalysed by ribulose-phosphate 3-epimerase: rpe (BCE33L3619).
Step 5: D-Ribulose 5-phosphate <=> D-Ribose 5-phosphate. D-Ribose 5-phosphate <=> D-Ribulose 5-phosphate (R01056, EC 5.3.1.6). Catalysed by ribose 5-phosphate isomerase A: rpiA (BCE33L2521); ribose 5-phosphate isomerase B: rpi (BCE33L5017).

## Reaction sequence 11
Step 1: Oxaloacetate + Acetyl-CoA => Citrate. Citrate + CoA <=> Acetyl-CoA + H2O + Oxaloacetate (R00351, EC 2.3.3.1, 2.3.3.5). Catalysed by citrate synthase: mmgD (BCE33L2111), citZ (BCE33L4335).
Step 2: Citrate => Isocitrate. Citrate <=> cis-Aconitate + H2O (R01325, EC 4.2.1.3). Catalysed by aconitate hydratase: citB (BCE33L3320). Then: Isocitrate <=> cis-Aconitate + H2O (R01900, EC 4.2.1.3). Catalysed by aconitate hydratase: citB. Alternatively: Citrate <=> Isocitrate (R01324, EC 4.2.1.3). Catalysed by aconitate hydratase: citB.
Step 3: Isocitrate => 2-Oxoglutarate. Isocitrate + NADP+ <=> Oxalosuccinate + NADPH + H+ (R01899, EC 1.1.1.42). Catalysed by isocitrate dehydrogenase: citC (BCE33L4334). Then: Oxalosuccinate <=> 2-Oxoglutarate + CO2 (R00268, EC 1.1.1.42). Catalysed by isocitrate dehydrogenase: citC. Alternatively: Isocitrate + NADP+ <=> 2-Oxoglutarate + CO2 + NADPH + H+ (R00267, EC 1.1.1.42). Catalysed by isocitrate dehydrogenase: citC.

## Reaction sequence 12
Step 1: L-Glutamate => L-Glutamyl 5-phosphate. ATP + L-Glutamate <=> ADP + L-Glutamyl 5-phosphate (R00239, EC 2.7.2.11). Catalysed by glutamate 5-kinase: proB (BCE33L2712).
Step 2: L-Glutamyl 5-phosphate => L-Glutamate 5-semialdehyde. L-Glutamate 5-semialdehyde + Orthophosphate + NADP+ <=> L-Glutamyl 5-phosphate + NADPH + H+ (R03313, EC 1.2.1.41). Catalysed by glutamate-5-semialdehyde dehydrogenase: proA (BCE33L2711).
Step 3: L-Glutamate 5-semialdehyde => (S)-1-Pyrroline-5-carboxylate. L-Glutamate 5-semialdehyde <=> (S)-1-Pyrroline-5-carboxylate + H2O (R03314). Non-enzymatic.
Step 4: (S)-1-Pyrroline-5-carboxylate => L-Proline. L-Proline + NADP+ <=> (S)-1-Pyrroline-5-carboxylate + NADPH + H+ (R01251, EC 1.5.1.2). Catalysed by pyrroline-5-carboxylate reductase: proC (BCE33L0188), proC (BCE33L2713), proC (BCE33L2850), proC (BCE33L3891).

## Reaction sequence 13
Step 1: Carbamoyl phosphate + L-Ornithine => L-Citrulline. Carbamoyl phosphate + L-Ornithine <=> Orthophosphate + L-Citrulline (R01398, EC 2.1.3.3). Catalysed by ornithine carbamoyltransferase: argF (BCE33L3883).
Step 2: L-Citrulline + L-Aspartate => N-(L-Arginino)succinate. ATP + L-Citrulline + L-Aspartate <=> AMP + Diphosphate + N-(L-Arginino)succinate (R01954, EC 6.3.4.5). Catalysed by argininosuccinate synthase: argG (BCE33L4375).
Step 3: N-(L-Arginino)succinate => L-Arginine + Fumarate. N-(L-Arginino)succinate <=> Fumarate + L-Arginine (R01086, EC 4.3.2.1). Catalysed by argininosuccinate lyase: argH (BCE33L3258), argH (BCE33L4374).

## Reaction sequence 14
Step 1: L-Serine => O-Acetyl-L-serine. L-Serine + Acetyl-CoA <=> O-Acetyl-L-serine + CoA (R00586, EC 2.3.1.30). Catalysed by serine O-acetyltransferase: cysE (BCE33L0084), sat (BCE33L4978).
Step 2: O-Acetyl-L-serine + Hydrogen sulfide => L-Cysteine. O-Acetyl-L-serine + Hydrogen sulfide <=> L-Cysteine + Acetate (R00897, EC 2.5.1.47). Catalysed by cysteine synthase: cysK (BCE33L0063), cysK (BCE33L1653).

## Reaction sequence 15 (genes listed for only part of it)
Step 1: L-Aspartate => 4-Phospho-L-aspartate. Reaction R00480 (dapG), as in step 1 of reaction sequence 2.
Step 2: 4-Phospho-L-aspartate => L-Aspartate 4-semialdehyde. Reaction R02291 (asd), as in step 2 of reaction sequence 2.
Step 3: L-Aspartate 4-semialdehyde => (2S,4S)-4-Hydroxy-2,3,4,5-tetrahydrodipicolinate. Reaction R10147 (dapA), as in step 3 of reaction sequence 2.
Step 4: (2S,4S)-4-Hydroxy-2,3,4,5-tetrahydrodipicolinate => 2,3,4,5-Tetrahydrodipicolinate. Reaction R04198 (dapB), as in step 4 of reaction sequence 2. Alternatively: Reaction R04199 (dapB), as in step 4 of reaction sequence 2.
Step 5: 2,3,4,5-Tetrahydrodipicolinate => N-Succinyl-2-L-amino-6-oxoheptanedioate. Reaction R04365. No gene is listed for this step.
Step 6: N-Succinyl-2-L-amino-6-oxoheptanedioate => N-Succinyl-LL-2,6-diaminoheptanedioate. N-Succinyl-LL-2,6-diaminoheptanedioate + 2-Oxoglutarate <=> N-Succinyl-2-L-amino-6-oxoheptanedioate + L-Glutamate (R04475, EC 2.6.1.17). Catalysed by acetylornithine/N-succinyldiaminopimelate aminotransferase: argD.
Step 7: N-Succinyl-LL-2,6-diaminoheptanedioate => LL-2,6-Diaminoheptanedioate. N-Succinyl-LL-2,6-diaminoheptanedioate + H2O <=> Succinate + LL-2,6-Diaminoheptanedioate (R02734, EC 3.5.1.18). Catalysed by succinyl-diaminopimelate desuccinylase: dipeptidase (BCE33L4454).
Step 8: LL-2,6-Diaminoheptanedioate => meso-2,6-Diaminoheptanedioate. Reaction R02735 (dapF), as in step 8 of reaction sequence 2.
Step 9: meso-2,6-Diaminoheptanedioate => L-Lysine. Reaction R00451 (lysA), as in step 9 of reaction sequence 2.

## Reaction sequence 16 (genes listed for only part of it)
Step 1: Pyruvate => (R)-2-Methylmalate. Reaction R07399. No gene is listed for this step.
Step 2: (R)-2-Methylmalate => 2-Methylmaleate. (R)-2-Methylmalate <=> 2-Methylmaleate + H2O (R03896, EC 4.2.1.35). Catalysed by 3-isopropylmalate/(R)-2-methylmalate dehydratase large subunit: leuC (BCE33L1287); 3-isopropylmalate/(R)-2-methylmalate dehydratase small subunit: leuD (BCE33L1288).
Step 3: 2-Methylmaleate => D-erythro-3-Methylmalate. 2-Methylmaleate + H2O <=> D-erythro-3-Methylmalate (R03898, EC 4.2.1.35). Catalysed by 3-isopropylmalate/(R)-2-methylmalate dehydratase large subunit: leuC; 3-isopropylmalate/(R)-2-methylmalate dehydratase small subunit: leuD.
Step 4: D-erythro-3-Methylmalate => 2-Oxobutanoate. 2-Oxobutanoate + CO2 + NADH + H+ <=> D-erythro-3-Methylmalate + NAD+ (R00994, EC 1.1.1.85). Catalysed by 3-isopropylmalate dehydrogenase: leuB (BCE33L1286).

## Reaction sequence 17 (genes listed for only part of it)
Step 1: 3-Phospho-D-glycerate <=> 3-Phosphonooxypyruvate. 3-Phospho-D-glycerate + NAD+ <=> 3-Phosphonooxypyruvate + NADH + H+ (R01513, EC 1.1.1.95). Catalysed by D-3-phosphoglycerate dehydrogenase / 2-oxoglutarate reductase: serA (BCE33L2968).
Step 2: 3-Phosphonooxypyruvate <=> O-Phospho-L-serine. O-Phospho-L-serine + 2-Oxoglutarate <=> 3-Phosphonooxypyruvate + L-Glutamate (R04173, EC 2.6.1.52). Catalysed by phosphoserine aminotransferase: serC (BCE33L2969).
Step 3: O-Phospho-L-serine => L-Serine. Reaction R00582. No gene is listed for this step.

## Reaction sequence 18 (genes listed for only part of it)
Step 1: D-Ribulose 5-phosphate + Formaldehyde <=> D-arabino-Hex-3-ulose 6-phosphate. Reaction R05338. No gene is listed for this step.
Step 2: D-arabino-Hex-3-ulose 6-phosphate <=> D-Fructose 6-phosphate. Reaction R05339. No gene is listed for this step.
Step 3: D-Fructose 6-phosphate <=> D-Fructose 1,6-bisphosphate. ATP + D-Fructose 6-phosphate <=> ADP + D-Fructose 1,6-bisphosphate (R00756, EC 2.7.1.11). Catalysed by 6-phosphofructokinase 1: pfk (BCE33L4340).
Step 4: D-Fructose 1,6-bisphosphate <=> D-Glyceraldehyde 3-phosphate. D-Fructose 1,6-bisphosphate <=> Glycerone phosphate + D-Glyceraldehyde 3-phosphate (R01068, EC 4.1.2.13). Catalysed by fructose-bisphosphate aldolase, class II: fba (BCE33L2256), BCE33L5035, fba (pE33L466_0305).

## Further reactions
  N-Acetyl-L-citrulline => L-Citrulline. N-Acetyl-L-citrulline + H2O <=> Acetate + L-Citrulline (R09107, EC 3.5.1.16). Catalysed by acetylornithine deacetylase: argE.
  2,3,4,5-Tetrahydrodipicolinate => LL-2,6-Diaminoheptanedioate. LL-2,6-Diaminoheptanedioate + 2-Oxoglutarate <=> 2,3,4,5-Tetrahydrodipicolinate + L-Glutamate + H2O (R07613, EC 2.6.1.83). Catalysed by LL-diaminopimelate aminotransferase: aspB (BCE33L2627).
  L-Threonine => 2-Oxobutanoate. L-Threonine <=> 2-Oxobutanoate + Ammonia (R00996, EC 4.3.1.19). Catalysed by threonine dehydratase: ilvA (BCE33L1670), tdcB (BCE33L2218).
  L-Arginine => L-Ornithine + Urea. L-Arginine + H2O <=> L-Ornithine + Urea (R00551, EC 3.5.3.1). Catalysed by arginase: rocF (BCE33L0147).
  O-Phospho-L-homoserine => L-Threonine. O-Phospho-L-homoserine + H2O <=> L-Threonine + Orthophosphate (R01466, EC 4.2.3.1). Catalysed by threonine synthase: thrC (BCE33L1783).
  Chorismate <=> Prephenate (R01715, EC 5.4.99.5). Catalysed by 3-deoxy-7-phosphoheptulonate synthase / chorismate mutase: aroA.
  Prephenate => Phenylpyruvate. Prephenate <=> Phenylpyruvate + H2O + CO2 (R01373, EC 4.2.1.51). Catalysed by prephenate dehydratase: pheA (BCE33L4179).
  Phenylpyruvate => L-Phenylalanine. L-Phenylalanine + 2-Oxoglutarate <=> Phenylpyruvate + L-Glutamate (R00694, EC 2.6.1.1, 2.6.1.9). Catalysed by aspartate aminotransferase: aspB (BCE33L1427); histidinol-phosphate aminotransferase: hisC.
  Prephenate => 3-(4-Hydroxyphenyl)pyruvate. Prephenate + NAD+ <=> 3-(4-Hydroxyphenyl)pyruvate + CO2 + NADH + H+ (R01728, EC 1.3.1.12). Catalysed by prephenate dehydrogenase: tyrA (BCE33L2674).
  3-(4-Hydroxyphenyl)pyruvate => L-Tyrosine. L-Tyrosine + 2-Oxoglutarate <=> 3-(4-Hydroxyphenyl)pyruvate + L-Glutamate (R00734, EC 2.6.1.1, 2.6.1.9). Catalysed by aspartate aminotransferase: aspB; histidinol-phosphate aminotransferase: hisC.
  L-Arogenate => L-Phenylalanine. L-Arogenate <=> L-Phenylalanine + H2O + CO2 (R00691, EC 4.2.1.51). Catalysed by prephenate dehydratase: pheA.
  D-Ribose 5-phosphate => 5-Phospho-alpha-D-ribose 1-diphosphate. ATP + D-Ribose 5-phosphate <=> AMP + 5-Phospho-alpha-D-ribose 1-diphosphate (R01049, EC 2.7.6.1). Catalysed by ribose-phosphate pyrophosphokinase: prs (BCE33L0045).
  Pyruvate => Oxaloacetate. ATP + Pyruvate + HCO3- <=> ADP + Orthophosphate + Oxaloacetate (R00344, EC 6.4.1.1). Catalysed by pyruvate carboxylase: pyc (BCE33L3707).
  3-Methyl-2-oxobutanoic acid => alpha-Isopropylmalate. alpha-Isopropylmalate + CoA <=> Acetyl-CoA + 3-Methyl-2-oxobutanoic acid + H2O (R01213, EC 2.3.3.13). Catalysed by 2-isopropylmalate synthase: leuA (BCE33L1285).
  alpha-Isopropylmalate => (2R,3S)-3-Isopropylmalate. (2R,3S)-3-Isopropylmalate <=> alpha-Isopropylmalate (R10170, EC 4.2.1.33). Catalysed by 3-isopropylmalate/(R)-2-methylmalate dehydratase large subunit: leuC; 3-isopropylmalate/(R)-2-methylmalate dehydratase small subunit: leuD.
  (2R,3S)-3-Isopropylmalate => 4-Methyl-2-oxopentanoate. (2R,3S)-3-Isopropylmalate + NAD+ <=> 4-Methyl-2-oxopentanoate + CO2 + NADH + H+ (R10052, EC 1.1.1.85). Catalysed by 3-isopropylmalate dehydrogenase: leuB.
  L-Aspartate <=> Oxaloacetate. L-Aspartate + 2-Oxoglutarate <=> Oxaloacetate + L-Glutamate (R00355, EC 2.6.1.1). Catalysed by aspartate aminotransferase: aspB.
  L-Aspartate => L-Asparagine. ATP + L-Aspartate + Ammonia <=> AMP + Diphosphate + L-Asparagine (R00483, EC 6.3.1.1). Catalysed by aspartate--ammonia ligase: asnA (BCE33L1620).
  L-Aspartate => L-Asparagine. ATP + L-Aspartate + L-Glutamine + H2O <=> AMP + Diphosphate + L-Asparagine + L-Glutamate (R00578, EC 6.3.5.4). Catalysed by asparagine synthase (glutamine-hydrolysing): asnO (BCE33L1053), asnO (BCE33L1577), asnB (BCE33L2033).
  L-Glutamate => L-Glutamine. ATP + L-Glutamate + Ammonia <=> ADP + Orthophosphate + L-Glutamine (R00253, EC 6.3.1.2). Catalysed by glutamine synthetase: glnA (BCE33L3462).
  L-Glutamine => L-Glutamate. 2 L-Glutamate + NADP+ <=> L-Glutamine + 2-Oxoglutarate + NADPH + H+ (R00114, EC 1.4.1.13). Catalysed by glutamate synthase (NADPH) large chain: gltB (BCE33L0437).
  Glycine <=> L-Serine. 5,10-Methylenetetrahydrofolate + Glycine + H2O <=> Tetrahydrofolate + L-Serine (R00945, EC 2.1.2.1). Catalysed by glycine hydroxymethyltransferase: glyA (BCE33L5015).
  L-Serine => Pyruvate. L-Serine <=> Pyruvate + Ammonia (R00220, EC 4.3.1.17, 4.3.1.19). Catalysed by L-serine dehydratase: sdhA (BCE33L3892), sdhB (BCE33L3893); threonine dehydratase: ilvA, tdcB.
  (S)-1-Pyrroline-5-carboxylate => L-Proline. L-Proline + NAD+ <=> (S)-1-Pyrroline-5-carboxylate + NADH + H+ (R01248, EC 1.5.1.2). Catalysed by pyrroline-5-carboxylate reductase: proC.
  O-Phospho-L-serine => L-Cysteine. O-Phospho-L-serine + Hydrogen sulfide <=> L-Cysteine + Orthophosphate (R07274, EC 2.5.1.47). Catalysed by cysteine synthase: cysK.
  L-Phenylalanine => L-Tyrosine. Tetrahydrobiopterin + L-Phenylalanine + Oxygen <=> Dihydrobiopterin + L-Tyrosine + H2O (R01795, EC 1.14.16.1). Catalysed by phenylalanine-4-hydroxylase: pah (BCE33L4102).
  L-Histidinol => L-Histidine. L-Histidinol + 2 NAD+ + H2O <=> L-Histidine + 2 NADH + 2 H+ (R01158, EC 1.1.1.23). Catalysed by histidinol dehydrogenase: hisD.
  L-Leucine <=> 4-Methyl-2-oxopentanoate. L-Leucine + 2-Oxoglutarate <=> 4-Methyl-2-oxopentanoate + L-Glutamate (R01090, EC 2.6.1.42). Catalysed by branched-chain amino acid aminotransferase: ilvE.

Name of this pathway: Biosynthesis of amino acids - Bacillus cereus E33L
KEGG pathway bcz01230
Class: Pathway map

This map presents a modular architecture of the biosynthesis pathways of twenty amino acids, which may be viewed as consisting of the core part and its extensions. The core part is the KEGG module for conversion of three-carbon compounds from glyceraldehyde-3P to pyruvate, together with the pathways around serine and glycine. This KEGG module is the most conserved one in the KEGG MODULE database and is found in almost all the completely sequenced genomes. The extensions are the pathways containing the reaction modules RM001, RM033, RM032, and RM002 for biosynthesis of branched-chain amino acids (left) and basic amino acids (bottom), and the pathways for biosynthesis of histidine and aromatic amino acids (top right). It is interesting to note that the so-called essential amino acids that cannot be synthesized in human and other organisms generally appear in these extensions. Furthermore, the bottom extension of basic amino acids appears to be most divergent containing multiple pathways for lysine biosynthesis and multiple gene sets for arginine biosynthesis.

## Modules complete in this genome
  Lysine biosynthesis, DAP aminotransferase pathway, aspartate => lysine (M00527)
  Valine/isoleucine biosynthesis, pyruvate => valine / 2-oxobutanoate => isoleucine (M00019)
  Cysteine biosynthesis, serine => cysteine (M00021)
  Shikimate pathway, phosphoenolpyruvate + erythrose-4P => chorismate (M00022)
  Tryptophan biosynthesis, chorismate => tryptophan (M00023)
  Histidine biosynthesis, PRPP => histidine (M00026)
  Ornithine biosynthesis, glutamate => ornithine (M00028)
  Citrate cycle, first carbon oxidation, oxaloacetate => 2-oxoglutarate (M00010)
  Glycolysis, core module involving three-carbon compounds (M00002)
  PRPP biosynthesis, ribose-5P => PRPP (M00005)
  Lysine biosynthesis, acetyl-DAP pathway, aspartate => lysine (M00525)
  Pentose phosphate pathway, non-oxidative phase, fructose-6P => ribose-5P (M00007)
  Proline biosynthesis, glutamate => proline (M00015)
  Methionine biosynthesis, aspartate => homoserine => methionine (M00017)
  Threonine biosynthesis, aspartate => homoserine => threonine (M00018)
  Isoleucine biosynthesis, threonine => 2-oxobutanoate => isoleucine (M00570)
  Leucine biosynthesis, 2-oxoisovalerate => 2-oxoisocaproate (M00432)
  Cysteine biosynthesis, methionine => cysteine (M00609)
  Arginine biosynthesis, ornithine => arginine (M00844)
